blankName (saracardoso/Metabolic_Models): Beta oxidation of branched-chain fatty acids (mitochondrial)
Organism: Homo sapiens
13 reactions and 10 genes.

1. MAR03522, EC 1.3.8.7, 1.3.8.8
   4(R),8-dimethyl-nonanoyl-CoA + FAD => 4(R),8-dimethyl-trans-2-nonenoyl-CoA + FADH2  (mitochondria)
   Genes: ACADL or ACADM
   Evidence: PMID 10407780, 9819701, 9469587, 10407780, 9819701, 9469587

2. MAR03523, EC 4.2.1.17
   4(R),8-dimethyl-trans-2-nonenoyl-CoA + H2O => 3(S)-hydroxy-4(R),8-dimethyl-nonanoyl-CoA  (mitochondria)
   Genes: HADHA and EHHADH and ECHS1
   Evidence: PMID 10407780, 9819701, 9469587, 10407780, 9819701, 9469587

3. MAR03524, EC 1.1.1.35, 1.1.1.211
   3(S)-hydroxy-4(R),8-dimethyl-nonanoyl-CoA + NAD+ => 3-oxo-4(R),8-dimethyl-nonanoyl-CoA + H+ + NADH  (mitochondria)
   Genes: HSD17B10 and HADHA and HADH
   Evidence: PMID 10407780, 9819701, 9469587, 10407780, 9819701, 9469587

4. MAR03525, EC 2.3.1.16, 1.1.1.211
   3-oxo-4(R),8-dimethyl-nonanoyl-CoA + CoA => 2(R),6-dimethyl-heptanoyl-CoA + acetyl-CoA  (mitochondria)
   Genes: HADHA and HADHB and ACAA2
   Evidence: PMID 10407780, 9819701, 9469587, 10407780, 9819701, 9469587

5. MAR03526, EC 5.1.99.4
   2(R),6-dimethyl-heptanoyl-CoA => 2(S),6-dimethyl-heptanoyl-CoA  (mitochondria)
   Genes: AMACR
   Evidence: PMID 10407780, 9819701, 9469587, 10407780, 9819701, 9469587

6. MAR03527, EC 1.3.8.7, 1.3.8.8
   2(S),6-dimethyl-heptanoyl-CoA + FAD => 2,6-dimethyl-trans-2-heptenoyl-CoA + FADH2  (mitochondria)
   Genes: ACADL or ACADM
   Evidence: PMID 10407780, 9819701, 9469587, 9819701, 9469587, 10407780

7. MAR03528, EC 4.2.1.17
   2,6-dimethyl-trans-2-heptenoyl-CoA + H2O => 3(S)-hydroxy-2(S),6-dimethyl-heptanoyl-CoA  (mitochondria)
   Genes: HADHA and EHHADH and ECHS1
   Evidence: PMID 9469587, 10407780, 9819701, 9469587, 10407780, 9819701

8. MAR03529, EC 1.1.1.35, 1.1.1.211
   3(S)-hydroxy-2(S),6-dimethyl-heptanoyl-CoA + NAD+ => 3-oxo-(2S)-methylisocapryloyl-CoA + H+ + NADH  (mitochondria)
   Genes: HSD17B10 and HADHA and HADH
   Evidence: PMID 10407780, 9819701, 9469587, 10407780, 9819701, 9469587

9. MAR03530, EC 2.3.1.16, 1.1.1.211
   3-oxo-(2S)-methylisocapryloyl-CoA + CoA => 4-methyl-pentanoyl-CoA + propanoyl-CoA  (mitochondria)
   Genes: HADHA and HADHB and ACAA2
   Evidence: PMID 10407780, 9819701, 9469587, 10407780, 9819701, 9469587

10. MAR03531, EC 1.3.8.7, 1.3.8.8
   4-methyl-pentanoyl-CoA + FAD => 4-methyl-trans-2-pentenoyl-CoA + FADH2  (mitochondria)
   Genes: ACADL or ACADM
   Evidence: PMID 9469587, 9819701, 9819701, 10407780, 10407780, 9469587

11. MAR03532, EC 4.2.1.17
   4-methyl-trans-2-pentenoyl-CoA + H2O => 3(S)-hydroxy-4-methyl-pentanoyl-CoA  (mitochondria)
   Genes: HADHA and EHHADH and ECHS1
   Evidence: PMID 10407780, 9819701, 9469587, 10407780, 9819701, 9469587

12. MAR03533, EC 1.1.1.35, 1.1.1.211
   3(S)-hydroxy-4-methyl-pentanoyl-CoA + NAD+ => 3-oxo-4-methyl-pentanoyl-CoA + H+ + NADH  (mitochondria)
   Genes: HSD17B10 and HADHA and HADH
   Evidence: PMID 10407780, 9819701, 9469587, 10407780, 9819701, 9469587

13. MAR03534, EC 2.3.1.16, 1.1.1.211
   3-oxo-4-methyl-pentanoyl-CoA + CoA => acetyl-CoA + isobutyryl-CoA  (mitochondria)
   Genes: HADHA and HADHB and ACAA2
   Evidence: PMID 10407780, 9819701, 9469587, 10407780, 9819701, 9469587

Genes: ACADL, ACADM, HADHA, EHHADH, ECHS1, HSD17B10, HADH, HADHB, ACAA2, AMACR